Alcanivorax-pacificus (paromita98/RECONSTRUCTION-OF-GENOME-SCALE-METABOLIC-MODEL): L-leucine biosynthesis
Organism: Isoalcanivorax pacificus
10 reactions and 5 genes.

1. (2R,3S)-3-methylmalate:NAD+ oxidoreductase (rxn00735_c0), EC 1.1.1.85
   NAD + D-erythro-3-Methylmalate -> CO2 + NADH + 2-Oxobutyrate  (cytosol)
   Genes: NZ_CP004387_1_1827443_1828501 or NZ_CP004387_1_771838_770687
   KEGG R00994; MetaNetX MNXR106779

2. L-Leucine:2-oxoglutarate aminotransferase (rxn00806_c0), EC 2.6.1.42
   2-Oxoglutarate + L-Leucine <-> L-Glutamate + 4MOP  (cytosol)
   KEGG R01090; MetaNetX MNXR96229

3. L-Valine:2-oxoglutarate aminotransferase (rxn00903_c0), EC 2.6.1.42
   2-Oxoglutarate + L-Valine <-> L-Glutamate + 3-Methyl-2-oxobutanoate  (cytosol)
   KEGG R01214; MetaNetX MNXR96230

4. L-Isoleucine:2-oxoglutarate aminotransferase (rxn01575_c0), EC 2.6.1.42
   2-Oxoglutarate + L-Isoleucine <-> L-Glutamate + 3MOP  (cytosol)
   KEGG R02199; MetaNetX MNXR96228

5. acetyl-CoA:3-methyl-2-oxobutanoate C-acetyltransferase (thioester-hydrolysing, carboxymethyl-forming) (rxn00902_c0), EC 2.3.3.13, 4.1.3.12
   H2O + Acetyl-CoA + 3-Methyl-2-oxobutanoate -> H+ + CoA + 2-Isopropylmalate  (cytosol)
   Genes: NZ_CP004387_1_400291_401913
   KEGG R01213; MetaNetX MNXR100879

6. 2-Isopropylmalate hydro-lyase (rxn02789_c0), EC 4.2.1.33
   2-Isopropylmalate <-> H2O + 2-Isopropylmaleate  (cytosol)
   Genes: NZ_CP004387_1_1825305_1826708 and NZ_CP004387_1_1826729_1827367
   KEGG R03968; MetaNetX MNXR100826

7. 3-Isopropylmalate hydro-lyase (rxn02811_c0), EC 4.2.1.33
   3-Isopropylmalate <-> H2O + 2-Isopropylmaleate  (cytosol)
   Genes: NZ_CP004387_1_1825305_1826708 and NZ_CP004387_1_1826729_1827367
   KEGG R04001; MetaNetX MNXR100827

8. 3-isopropylmalate dehydratase (rxn12193_c0), EC 4.2.1.33
   2-Isopropylmalate <-> 3-Isopropylmalate  (cytosol)
   Genes: NZ_CP004387_1_1825305_1826708 and NZ_CP004387_1_1826729_1827367
   KEGG R10170; MetaNetX MNXR113536

9. 3-Isopropylmalate:NAD+ oxidoreductase (rxn03062_c0), EC 1.1.1.85
   NAD + 3-Isopropylmalate <-> H+ + NADH + 2-isopropyl-3-oxosuccinate  (cytosol)
   Genes: NZ_CP004387_1_1827443_1828501 or NZ_CP004387_1_771838_770687
   KEGG R04426; MetaNetX MNXR100878

10. 3-isopropylmalate dehydrogenase (rxn11245_c0), EC 1.1.1.85
   NAD + 3-Isopropylmalate -> CO2 + NADH + 4MOP  (cytosol)
   Genes: NZ_CP004387_1_1827443_1828501 or NZ_CP004387_1_771838_770687
   KEGG R10052; MetaNetX MNXR113436

Genes: NZ_CP004387_1_1827443_1828501, NZ_CP004387_1_771838_770687, NZ_CP004387_1_400291_401913, NZ_CP004387_1_1825305_1826708, NZ_CP004387_1_1826729_1827367